Terpenoid backbone biosynthesis in Actinomyces massiliensis 4401292
Subsystem of AGORA2 Actinomyces massiliensis 4401292, a genome-scale metabolic model of Actinomyces massiliensis 4401292, version 2.01. It holds 15 reactions and 8 genes.

- Glyceraldehyde 3-phosphate + proton + Pyruvate -> Carbon dioxide + 1-deoxy-D-xylulose 5-phosphate in the cytosol. 1-deoxy-D-xylulose 5-phosphate synthase (EC 4.1.3.37), encoded by W5W_RS0109175. MetaNetX MNXR55306.
- 1-deoxy-D-xylulose 5-phosphate + proton + Nicotinamide adenine dinucleotide phosphate - reduced <-> 2-C-methyl-D-erythritol 4-phosphate + Nicotinamide adenine dinucleotide phosphate in the cytosol. 1-deoxy-D-xylulose reductoisomerase, reversible (EC 1.1.1.267), encoded by W5W_RS0107650. MetaNetX MNXR1818.
- 2-C-methyl-D-erythritol 4-phosphate + CTP + proton -> 4-(cytidine 5-diphospho)-2-C-methyl-D-erythritol + Diphosphate in the cytosol. 2-C-methyl-D-erythritol 4-phosphate cytidylyltransferase (EC 2.7.7.60), encoded by W5W_RS0100630. MetaNetX MNXR69431.
- 4-(cytidine 5-diphospho)-2-C-methyl-D-erythritol + ATP -> 2-phospho-4-(cytidine 5-diphospho)-2-C-methyl-D-erythritol + ADP + proton in the cytosol. 4-(cytidine 5-diphospho)-2-C-methyl-D-erythritol kinase (EC 2.7.1.148), encoded by W5W_RS0111725. MetaNetX MNXR1102.
- 2-phospho-4-(cytidine 5-diphospho)-2-C-methyl-D-erythritol -> 2-C-methyl-D-erythritol 2,4-cyclodiphosphate + CMP in the cytosol. 2-C-methyl-D-erythritol 2,4-cyclodiphosphate synthase (EC 4.6.1.12), encoded by W5W_RS0103880. MetaNetX MNXR3474.
- 2-C-methyl-D-erythritol 2,4-cyclodiphosphate + Nicotinamide adenine dinucleotide - reduced -> 1-hydroxy-2-methyl-2-(E)-butenyl 4-diphosphate + Water + Nicotinamide adenine dinucleotide in the cytosol. 2C-methyl-D-erythritol 2,4 cyclodiphosphate dehydratase (EC 1.17.7.1), encoded by W5W_RS0107675. MetaNetX MNXR55700.
- 1-hydroxy-2-methyl-2-(E)-butenyl 4-diphosphate + proton + Nicotinamide adenine dinucleotide - reduced -> Dimethylallyl diphosphate + Water + Nicotinamide adenine dinucleotide in the cytosol. 1-hydroxy-2-methyl-2-(E)-butenyl 4-diphosphate reductase (dmpp) (EC 1.17.1.2), encoded by W5W_RS0112005. MetaNetX MNXR68731.
- 1-hydroxy-2-methyl-2-(E)-butenyl 4-diphosphate + proton + Nicotinamide adenine dinucleotide phosphate - reduced <-> Dimethylallyl diphosphate + Water + Nicotinamide adenine dinucleotide phosphate in the cytosol. 4-hydroxy-3-methylbut-2-enyl diphosphate reductase (NADP), reversible (EC 1.17.1.2), encoded by W5W_RS0112005. MetaNetX MNXR71767.
- 1-hydroxy-2-methyl-2-(E)-butenyl 4-diphosphate + proton + Nicotinamide adenine dinucleotide - reduced -> Water + Isopentenyl diphosphate + Nicotinamide adenine dinucleotide in the cytosol. 1-hydroxy-2-methyl-2-(E)-butenyl 4-diphosphate reductase (ipdp) (EC 1.17.1.2), encoded by W5W_RS0112005. MetaNetX MNXR55660.
- 2-trans,6-trans,10-trans-geranylgeranyl diphosphate(3-) + Isopentenyl diphosphate -> all-trans-Pentaprenyl diphosphate + Diphosphate in the cytosol. geranylgeranyltranstransferase (EC 2.5.1.81), encoded by W5W_RS0112745. MetaNetX MNXR71442.
- Isopentenyl diphosphate + all-trans-Pentaprenyl diphosphate -> all-trans-Hexaprenyl diphosphate + Diphosphate in the cytosol. trans-pentaprenyltranstransferase (EC 2.5.1.90), encoded by W5W_RS0112745. MetaNetX MNXR74519.
- all-trans-Hexaprenyl diphosphate + Isopentenyl diphosphate -> all-trans-Heptaprenyl diphosphate + Diphosphate in the cytosol. trans-hexaprenyltranstransferase (EC 2.5.1.30), encoded by W5W_RS0112745. MetaNetX MNXR69238.
- all-trans-Heptaprenyl diphosphate + Isopentenyl diphosphate -> all-trans-Octaprenyl diphosphate + Diphosphate in the cytosol. all-trans-Heptaprenyltransferase (EC 2.5.1.90), encoded by W5W_RS0112745. MetaNetX MNXR74518.
- Isopentenyl diphosphate + all-trans-Octaprenyl diphosphate -> all-trans-Nonaprenyl diphosphate; solanesyl diphosphate + Diphosphate in the cytosol. All-trans-Octaprenyltransferase, encoded by W5W_RS0112745. MetaNetX MNXR75035.
- 1-hydroxy-2-methyl-2-(E)-butenyl 4-diphosphate + proton + Nicotinamide adenine dinucleotide phosphate - reduced -> Water + Isopentenyl diphosphate + Nicotinamide adenine dinucleotide phosphate in the cytosol. isopentenyl-diphosphateNAD(P)+ oxidoreductase (EC 1.17.1.2), encoded by W5W_RS0112005. MetaNetX MNXR57060.

Genes: W5W_RS0111725, W5W_RS0112005, W5W_RS0107650, W5W_RS0109175, W5W_RS0112745, W5W_RS0107675, W5W_RS0103880, W5W_RS0100630